# Metabolic pathways - Ensifer canadensis (part 5 of 9)
KEGG pathway ecaa01100
Organism: Ensifer canadensis (Prokaryotes > Bacteria > Alphaproteobacteria > Ensifer)
Genes are placed on KEGG's reference pathway by orthology. The organism may not use every step.

## Pyridoxal phosphate biosynthesis, erythrose-4P => pyridoxal-P (module M00124, partly present)
2) 4-Phospho-D-erythronate <=> 2-Oxo-3-hydroxy-4-phosphobutanoate. Reaction R04210. No gene is listed for this step.
3) 2-Oxo-3-hydroxy-4-phosphobutanoate <=> O-Phospho-4-hydroxy-L-threonine. O-Phospho-4-hydroxy-L-threonine + 2-Oxoglutarate <=> 2-Oxo-3-hydroxy-4-phosphobutanoate + L-Glutamate (R05085, EC 2.6.1.52). Catalysed by phosphoserine aminotransferase: J3R84_14625.
4) O-Phospho-4-hydroxy-L-threonine <=> 2-Amino-3-oxo-4-phosphonooxybutyrate. O-Phospho-4-hydroxy-L-threonine + NAD+ <=> 2-Amino-3-oxo-4-phosphonooxybutyrate + NADH + H+ (R05681, EC 1.1.1.262). Catalysed by 4-hydroxythreonine-4-phosphate dehydrogenase: pdxA (J3R84_04315), J3R84_23030.
5) 2-Amino-3-oxo-4-phosphonooxybutyrate <=> 3-Amino-2-oxopropyl phosphate. 2-Amino-3-oxo-4-phosphonooxybutyrate <=> 3-Amino-2-oxopropyl phosphate + CO2 (R07406, EC 1.1.1.262). Catalysed by 4-hydroxythreonine-4-phosphate dehydrogenase: pdxA, J3R84_23030.
6) 3-Amino-2-oxopropyl phosphate <=> Pyridoxine phosphate. 3-Amino-2-oxopropyl phosphate + 1-Deoxy-D-xylulose 5-phosphate <=> Pyridoxine phosphate + Orthophosphate + 2 H2O (R05838, EC 2.6.99.2). Catalysed by pyridoxine 5-phosphate synthase: J3R84_10180.
7) Pyridoxine phosphate <=> Pyridoxal phosphate. Pyridoxine phosphate + Oxygen <=> Hydrogen peroxide + Pyridoxal phosphate (R00278, EC 1.4.3.5). Catalysed by pyridoxamine 5'-phosphate oxidase: pdxH (J3R84_02710).

## Purine degradation, xanthine => urea (module M00546, partly present)
1) Xanthine <=> Urate. Reaction R02103 (J3R84_35425, J3R84_29790, J3R84_29785, xdhA, xdhB, J3R84_29780), as in step 7 of module M00958.
2) Urate <=> 5-Hydroxyisourate. Urate + NADH + H+ + Oxygen <=> 5-Hydroxyisourate + NAD+ + H2O (R09514, EC 1.14.13.113). Catalysed by FAD-dependent urate hydroxylase: J3R84_33475.
3) 5-Hydroxyisourate <=> 5-Hydroxy-2-oxo-4-ureido-2,5-dihydro-1H-imidazole-5-carboxylate. 5-Hydroxyisourate + H2O <=> 5-Hydroxy-2-oxo-4-ureido-2,5-dihydro-1H-imidazole-5-carboxylate (R06601, EC 3.5.2.17). Catalysed by 5-hydroxyisourate hydrolase: uraH (J3R84_12630), uraH (J3R84_25905).
4) 5-Hydroxy-2-oxo-4-ureido-2,5-dihydro-1H-imidazole-5-carboxylate <=> (S)-Allantoin. Reaction R06604. No gene is listed for this step.
5) (S)-Allantoin <=> Allantoate. (S)-Allantoin + H2O <=> Allantoate (R02425, EC 3.5.2.5). Catalysed by allantoinase: J3R84_11510, J3R84_36345; allantoinase: puuE (J3R84_12645), puuE (J3R84_25910).
6) Allantoate <=> Urea. Allantoate + H2O <=> (S)-Ureidoglycolate + Urea (R02422, EC 3.5.3.4). Catalysed by allantoicase: alc (J3R84_25915).

## NAD biosynthesis, tryptophan => quinolinate => NAD (module M00912, partly present)
1) L-Tryptophan <=> L-Formylkynurenine. L-Tryptophan + Oxygen <=> L-Formylkynurenine (R00678, EC 1.13.11.11). Catalysed by tryptophan 2,3-dioxygenase: kynA (J3R84_22935), J3R84_25745.
2) L-Formylkynurenine <=> L-Kynurenine. Reaction R01959. No gene is listed for this step.
3) L-Kynurenine <=> 3-Hydroxy-L-kynurenine. Reaction R01960. No gene is listed for this step.
4) 3-Hydroxy-L-kynurenine <=> 3-Hydroxyanthranilate. 3-Hydroxy-L-kynurenine + H2O <=> 3-Hydroxyanthranilate + L-Alanine (R02668, EC 3.7.1.3). Catalysed by kynureninase: kynU (J3R84_22900).
5) 3-Hydroxyanthranilate <=> 2-Amino-3-carboxymuconate semialdehyde. Reaction R02665. No gene is listed for this step.
6) 2-Amino-3-carboxymuconate semialdehyde <=> Quinolinate. Quinolinate + H2O <=> 2-Amino-3-carboxymuconate semialdehyde (R04293). Non-enzymatic.
7) Quinolinate <=> Nicotinate D-ribonucleotide. Reaction R03348 (nadC), as in step 3 of module M00115.
8) Nicotinate D-ribonucleotide <=> Deamino-NAD+. Reaction R03005 (J3R84_16780), as in step 4 of module M00115.
9) Deamino-NAD+ <=> NAD+. Reaction R00189 (J3R84_08150, nadE), as in step 5 of module M00115.

## Thiamine biosynthesis, prokaryotes, AIR (+ DXP/glycine) => TMP/TPP (module M00895, partly present)
1) Sulfur-carrier protein <=> Adenylyl-[sulfur-carrier protein]. Reaction R07459. No gene is listed for this step.
2) Adenylyl-[sulfur-carrier protein] <=> Thiocarboxy-[sulfur-carrier protein]. Reaction R07461. No gene is listed for this step.
3) New starting compound: Glycine <=> Iminoglycine. Glycine + Oxygen <=> Iminoglycine + Hydrogen peroxide (R07463, EC 1.4.3.19). Catalysed by glycine oxidase: J3R84_12660, thiO (J3R84_24075).
4) 1-Deoxy-D-xylulose 5-phosphate + Iminoglycine + Thiocarboxy-[sulfur-carrier protein] <=> 2-[(2R,5Z)-2-Carboxy-4-methylthiazol-5(2H)-ylidene]ethyl phosphate. 1-Deoxy-D-xylulose 5-phosphate + Iminoglycine + Thiocarboxy-[sulfur-carrier protein] <=> 2-[(2R,5Z)-2-Carboxy-4-methylthiazol-5(2H)-ylidene]ethyl phosphate + Sulfur-carrier protein + 2 H2O (R10247, EC 2.8.1.10). Catalysed by thiazole synthase: J3R84_24065.
5) 2-[(2R,5Z)-2-Carboxy-4-methylthiazol-5(2H)-ylidene]ethyl phosphate <=> 2-(2-Carboxy-4-methylthiazol-5-yl)ethyl phosphate. Reaction R09977. No gene is listed for this step.
6) New starting compound: Aminoimidazole ribotide <=> 4-Amino-2-methyl-5-(phosphooxymethyl)pyrimidine. Aminoimidazole ribotide + S-Adenosyl-L-methionine <=> 4-Amino-2-methyl-5-(phosphooxymethyl)pyrimidine + 5'-Deoxyadenosine + L-Methionine + Formate + CO (R03472, EC 4.1.99.17). Catalysed by phosphomethylpyrimidine synthase: thiC (J3R84_22045).
7) 4-Amino-2-methyl-5-(phosphooxymethyl)pyrimidine <=> 4-Amino-5-hydroxymethyl-2-methylpyrimidine diphosphate. Reaction R04509 (thiD), as in step 3 of module M00899.
8) 4-Amino-5-hydroxymethyl-2-methylpyrimidine diphosphate + 2-(2-Carboxy-4-methylthiazol-5-yl)ethyl phosphate <=> Thiamin monophosphate. 4-Amino-5-hydroxymethyl-2-methylpyrimidine diphosphate + 2-(2-Carboxy-4-methylthiazol-5-yl)ethyl phosphate <=> Thiamin monophosphate + Diphosphate + CO2 (R10712, EC 2.5.1.3). Catalysed by thiamine-phosphate pyrophosphorylase: J3R84_14950, thiE, J3R84_24060.
9) Thiamin monophosphate <=> Thiamin diphosphate. Reaction R00617. No gene is listed for this step.

## Methylcitrate cycle (module M00982, partly present)
1) Oxaloacetate + Propanoyl-CoA <=> 2-Methylcitrate. Reaction R00931. No gene is listed for this step.
2) 2-Methylcitrate <=> 2-Methyl-trans-aconitate. Reaction R11263. No gene is listed for this step.
3) 2-Methyl-trans-aconitate <=> (Z)-But-2-ene-1,2,3-tricarboxylate. Reaction R11264. No gene is listed for this step.
4) (Z)-But-2-ene-1,2,3-tricarboxylate <=> (2S,3R)-3-Hydroxybutane-1,2,3-tricarboxylate. (2S,3R)-3-Hydroxybutane-1,2,3-tricarboxylate <=> (Z)-But-2-ene-1,2,3-tricarboxylate + H2O (R04425, EC 4.2.1.99). Catalysed by aconitate hydratase A / 2-methylisocitrate dehydratase: acnA.
5) (2S,3R)-3-Hydroxybutane-1,2,3-tricarboxylate <=> Succinate. (2S,3R)-3-Hydroxybutane-1,2,3-tricarboxylate <=> Pyruvate + Succinate (R00409, EC 4.1.3.30). Catalysed by isocitrate/methylisocitrate lyase: aceA.
6) Succinate <=> Fumarate. Reaction R02164 (sdhA, J3R84_16580, sdhC, sdhD), as in step 8 of module M00009.
7) Fumarate <=> (S)-Malate. Reaction R01082 (fumC), as in step 9 of module M00009.
8) (S)-Malate <=> Oxaloacetate. Reaction R00342 (mdh), as in step 10 of module M00009.

## GABA (gamma-Aminobutyrate) shunt (module M00027, partly present)
1) L-Glutamate <=> 4-Aminobutanoate. Reaction R00261. No gene is listed for this step.
2) 4-Aminobutanoate <=> Succinate semialdehyde. 4-Aminobutanoate + 2-Oxoglutarate <=> Succinate semialdehyde + L-Glutamate (R01648, EC 2.6.1.19). Catalysed by 4-aminobutyrate aminotransferase: J3R84_14450, J3R84_25295. Alternatively: 4-Aminobutanoate + Pyruvate <=> Succinate semialdehyde + L-Alanine (R10178, EC 2.6.1.96). Catalysed by 4-aminobutyrate---pyruvate transaminase: J3R84_20060, J3R84_32195.
3) Succinate semialdehyde <=> Succinate. Succinate semialdehyde + NAD+ + H2O <=> Succinate + NADH + H+ (R00713, EC 1.2.1.16). Catalysed by succinate-semialdehyde dehydrogenase / glutarate-semialdehyde dehydrogenase: gabD (J3R84_17760), J3R84_24790, J3R84_25300, J3R84_28815, J3R84_32190. Alternatively: Succinate semialdehyde + NADP+ + H2O <=> Succinate + NADPH + H+ (R00714, EC 1.2.1.16, 1.2.1.79). Catalysed by succinate-semialdehyde dehydrogenase / glutarate-semialdehyde dehydrogenase: gabD, J3R84_24790, J3R84_25300, J3R84_28815, J3R84_32190.

## Assimilatory sulfate reduction, sulfate => H2S (module M00176, partly present)
1) Sulfate <=> Adenylyl sulfate. ATP + Sulfate <=> Diphosphate + Adenylyl sulfate (R00529, EC 2.7.7.4). Catalysed by bifunctional enzyme CysN/CysC: cysN (J3R84_23660), nodQ (J3R84_29290), cysN (J3R84_37250); sulfate adenylyltransferase subunit 1: cysN (J3R84_03040); sulfate adenylyltransferase subunit 2: cysD (J3R84_03045), cysD (J3R84_23665), cysD (J3R84_29295), cysD (J3R84_37255).
2) Adenylyl sulfate <=> 3'-Phosphoadenylyl sulfate. ATP + Adenylyl sulfate <=> ADP + 3'-Phosphoadenylyl sulfate (R00509, EC 2.7.1.25). Catalysed by bifunctional enzyme CysN/CysC: cysN, nodQ.
3) 3'-Phosphoadenylyl sulfate <=> Sulfite. Thioredoxin + 3'-Phosphoadenylyl sulfate <=> Thioredoxin disulfide + Sulfite + Adenosine 3',5'-bisphosphate (R02021, EC 1.8.4.8). Catalysed by phosphoadenosine phosphosulfate reductase: J3R84_03050.
4) Sulfite <=> Hydrogen sulfide. Hydrogen sulfide + 3 NADP+ + 3 H2O <=> Sulfite + 3 NADPH + 3 H+ (R00858, EC 1.8.1.2). Catalysed by sulfite reductase (NADPH) hemoprotein beta-component: J3R84_06100.

## Proline metabolism (module M00972, partly present)
1) L-Ornithine <=> L-Glutamate 5-semialdehyde. L-Ornithine + 2-Oxoglutarate <=> L-Glutamate 5-semialdehyde + L-Glutamate (R00667, EC 2.6.1.13). Catalysed by ornithine--oxo-acid transaminase: J3R84_16270.
2) L-Glutamate 5-semialdehyde <=> (S)-1-Pyrroline-5-carboxylate. L-Glutamate 5-semialdehyde <=> (S)-1-Pyrroline-5-carboxylate + H2O (R03314). Non-enzymatic.
3) (S)-1-Pyrroline-5-carboxylate <=> L-Proline. L-Proline + NAD+ <=> (S)-1-Pyrroline-5-carboxylate + NADH + H+ (R01248, EC 1.5.1.2). Catalysed by pyrroline-5-carboxylate reductase: proC. Alternatively: Reaction R01251 (proC), as in step 4 of module M00015.
4) L-Proline <=> (S)-1-Pyrroline-5-carboxylate. Reaction R01253 (putA), as in step 1 of module M00970.

## GABA biosynthesis, prokaryotes, putrescine => GABA (module M00136, partly present)
1) Putrescine <=> gamma-L-Glutamylputrescine. Reaction R07414. No gene is listed for this step.
2) gamma-L-Glutamylputrescine <=> gamma-Glutamyl-gamma-aminobutyraldehyde. gamma-L-Glutamylputrescine + H2O + Oxygen <=> gamma-Glutamyl-gamma-aminobutyraldehyde + Ammonia + Hydrogen peroxide (R07415, EC 1.4.3.-). Catalysed by gamma-glutamylputrescine oxidase: J3R84_01715, J3R84_13755, J3R84_33205.
3) gamma-Glutamyl-gamma-aminobutyraldehyde <=> 4-(L-gamma-Glutamylamino)butanoate. gamma-Glutamyl-gamma-aminobutyraldehyde + NAD+ + H2O <=> 4-(L-gamma-Glutamylamino)butanoate + NADH + H+ (R07417, EC 1.2.1.99). Catalysed by 4-(gamma-glutamylamino)butanal dehydrogenase: J3R84_27455. Alternatively: gamma-Glutamyl-gamma-aminobutyraldehyde + NADP+ + H2O <=> 4-(L-gamma-Glutamylamino)butanoate + NADPH + H+ (R07418, EC 1.2.1.99). Catalysed by 4-(gamma-glutamylamino)butanal dehydrogenase: J3R84_27455.
4) 4-(L-gamma-Glutamylamino)butanoate <=> 4-Aminobutanoate. Reaction R07419. No gene is listed for this step.

## Glucuronate degradation, glucuronate => pyruvate + glyceraldehyde-3P (module M00061, partly present)
1) D-Glucuronate <=> D-Fructuronate. Reaction R01482. No gene is listed for this step.
2) D-Fructuronate <=> D-Mannonate. Reaction R02454. No gene is listed for this step.
3) D-Mannonate <=> 2-Dehydro-3-deoxy-D-gluconate. D-Mannonate <=> 2-Dehydro-3-deoxy-D-gluconate + H2O (R05606, EC 4.2.1.8). Catalysed by mannonate dehydratase: uxuA (J3R84_20535), J3R84_20565.
4) 2-Dehydro-3-deoxy-D-gluconate <=> 2-Dehydro-3-deoxy-6-phospho-D-gluconate. ATP + 2-Dehydro-3-deoxy-D-gluconate <=> ADP + 2-Dehydro-3-deoxy-6-phospho-D-gluconate (R01541, EC 2.7.1.45). Catalysed by 2-dehydro-3-deoxygluconokinase: J3R84_12535.
5) 2-Dehydro-3-deoxy-6-phospho-D-gluconate <=> Pyruvate + D-Glyceraldehyde 3-phosphate. Reaction R05605 (J3R84_15525), as in step 4 of module M00008.

## CMP-KDO biosynthesis, ribulose-5P => CMP-KDO (module M00063, partly present)
1) D-Ribulose 5-phosphate <=> D-Arabinose 5-phosphate. D-Arabinose 5-phosphate <=> D-Ribulose 5-phosphate (R01530, EC 5.3.1.13). Catalysed by arabinose-5-phosphate isomerase: J3R84_01020, J3R84_37415.
2) D-Arabinose 5-phosphate <=> 3-Deoxy-D-manno-octulosonate 8-phosphate. 3-Deoxy-D-manno-octulosonate 8-phosphate + Orthophosphate <=> Phosphoenolpyruvate + D-Arabinose 5-phosphate + H2O (R03254, EC 2.5.1.55). Catalysed by 2-dehydro-3-deoxyphosphooctonate aldolase (KDO 8-P synthase): kdsA (J3R84_05960).
3) 3-Deoxy-D-manno-octulosonate 8-phosphate <=> 3-Deoxy-D-manno-octulosonate. Reaction R03350. No gene is listed for this step.
4) 3-Deoxy-D-manno-octulosonate <=> CMP-3-deoxy-D-manno-octulosonate. CTP + 3-Deoxy-D-manno-octulosonate <=> Diphosphate + CMP-3-deoxy-D-manno-octulosonate (R03351, EC 2.7.7.38). Catalysed by 3-deoxy-manno-octulosonate cytidylyltransferase (CMP-KDO synthetase): J3R84_18590.

## Pantothenate biosynthesis, valine/L-aspartate => pantothenate (module M00119, partly present)
1) L-Valine <=> 3-Methyl-2-oxobutanoic acid. Reaction R01214 (J3R84_03305, J3R84_12085), as in step 5 of module M00019.
2) 3-Methyl-2-oxobutanoic acid <=> 2-Dehydropantoate. 5,10-Methylenetetrahydrofolate + 3-Methyl-2-oxobutanoic acid + H2O <=> Tetrahydrofolate + 2-Dehydropantoate (R01226, EC 2.1.2.11). Catalysed by 3-methyl-2-oxobutanoate hydroxymethyltransferase: panB (J3R84_11010), J3R84_23505.
3) 2-Dehydropantoate <=> (R)-Pantoate. Reaction R02472. No gene is listed for this step.
4) New starting compound: L-Aspartate <=> beta-Alanine. Reaction R00489. No gene is listed for this step.
5) (R)-Pantoate + beta-Alanine <=> Pantothenate. ATP + (R)-Pantoate + beta-Alanine <=> AMP + Diphosphate + Pantothenate (R02473, EC 6.3.2.1). Catalysed by pantoate--beta-alanine ligase: panC (J3R84_11015).

## Isoleucine biosynthesis, pyruvate => 2-oxobutanoate (module M00535, partly present)
1) Pyruvate <=> (R)-2-Methylmalate. Reaction R07399. No gene is listed for this step.
2) (R)-2-Methylmalate <=> 2-Methylmaleate. (R)-2-Methylmalate <=> 2-Methylmaleate + H2O (R03896, EC 4.2.1.35). Catalysed by 3-isopropylmalate/(R)-2-methylmalate dehydratase large subunit: leuC; 3-isopropylmalate/(R)-2-methylmalate dehydratase small subunit: leuD.
3) 2-Methylmaleate <=> D-erythro-3-Methylmalate. 2-Methylmaleate + H2O <=> D-erythro-3-Methylmalate (R03898, EC 4.2.1.35). Catalysed by 3-isopropylmalate/(R)-2-methylmalate dehydratase large subunit: leuC; 3-isopropylmalate/(R)-2-methylmalate dehydratase small subunit: leuD.
4) D-erythro-3-Methylmalate <=> 2-Oxobutanoate. 2-Oxobutanoate + CO2 + NADH + H+ <=> D-erythro-3-Methylmalate + NAD+ (R00994, EC 1.1.1.85). Catalysed by 3-isopropylmalate dehydrogenase: leuB.

## dTDP-L-Rha biosynthesis, Glc-1P => dTDP-L-Rha (module M00793, partly present)
1) D-Glucose 1-phosphate <=> dTDP-glucose. dTTP + D-Glucose 1-phosphate <=> Diphosphate + dTDP-glucose (R02328, EC 2.7.7.24). Catalysed by glucose-1-phosphate thymidylyltransferase: rfbA (J3R84_23580).
2) dTDP-glucose <=> dTDP-4-oxo-6-deoxy-D-glucose. dTDP-glucose <=> dTDP-4-oxo-6-deoxy-D-glucose + H2O (R06513, EC 4.2.1.46). Catalysed by dTDP-glucose 4,6-dehydratase: rfbB (J3R84_23570).
3) dTDP-4-oxo-6-deoxy-D-glucose <=> dTDP-4-dehydro-beta-L-rhamnose (R06514, EC 5.1.3.13). Catalysed by dTDP-4-dehydrorhamnose 3,5-epimerase: rfbC (J3R84_13145), rfbC (J3R84_23565).
4) dTDP-4-dehydro-beta-L-rhamnose <=> dTDP-L-rhamnose. Reaction R02777. No gene is listed for this step.

## Hydroxyproline degradation, trans-4-hydroxy-L-proline => 2-oxoglutarate (module M00948, partly present)
1) Hydroxyproline <=> cis-4-Hydroxy-D-proline (R03296, EC 5.1.1.8). Catalysed by 4-hydroxyproline epimerase: J3R84_21110.
2) cis-4-Hydroxy-D-proline <=> 1-Pyrroline-4-hydroxy-2-carboxylate. Reaction R11428. No gene is listed for this step.
3) 1-Pyrroline-4-hydroxy-2-carboxylate <=> 2,5-Dioxopentanoate. 1-Pyrroline-4-hydroxy-2-carboxylate + H2O <=> 2,5-Dioxopentanoate + Ammonia (R02280, EC 3.5.4.22). Catalysed by 1-pyrroline-4-hydroxy-2-carboxylate deaminase: J3R84_21160.
4) 2,5-Dioxopentanoate <=> 2-Oxoglutarate. 2,5-Dioxopentanoate + NADP+ + H2O <=> 2-Oxoglutarate + NADPH + H+ (R00264, EC 1.2.1.26, 1.2.1.3). Catalysed by aldehyde dehydrogenase (NAD+): J3R84_13705, J3R84_21935, J3R84_25600, J3R84_34105, J3R84_34775; 2,5-dioxopentanoate dehydrogenase: J3R84_21140, J3R84_35640.

## UDP-MurNAc biosynthesis, anhMurNAc => UDP-MurNAc (module M00996, partly present)
1) 1,6-Anhydro-N-acetyl-beta-muramate <=> N-Acetylmuramic acid 6-phosphate. ATP + 1,6-Anhydro-N-acetyl-beta-muramate + H2O <=> ADP + N-Acetylmuramic acid 6-phosphate (R12755, EC 2.7.1.170). Catalysed by anhydro-N-acetylmuramic acid kinase: J3R84_07600.
2) N-Acetylmuramic acid 6-phosphate <=> N-Acetylmuramate. Reaction R11785. No gene is listed for this step.
3) N-Acetylmuramate <=> N-Acetylmuramic acid alpha-1-phosphate. N-Acetylmuramate + ATP <=> N-Acetylmuramic acid alpha-1-phosphate + ADP (R11024, EC 2.7.1.221). Catalysed by N-acetylmuramate 1-kinase: tsaE (J3R84_17875).
4) N-Acetylmuramic acid alpha-1-phosphate <=> UDP-N-acetylmuramate. N-Acetylmuramic acid alpha-1-phosphate + UTP <=> UDP-N-acetylmuramate + Diphosphate (R11025, EC 2.7.7.99). Catalysed by N-acetyl-alpha-D-muramate 1-phosphate uridylyltransferase: J3R84_17870.

## C10-C20 isoprenoid biosynthesis, bacteria (module M00364, partly present)
1) Dimethylallyl diphosphate + Isopentenyl diphosphate <=> Geranyl diphosphate. Dimethylallyl diphosphate + Isopentenyl diphosphate <=> Diphosphate + Geranyl diphosphate (R01658, EC 2.5.1.1). Catalysed by farnesyl diphosphate synthase: J3R84_17310.
2) Geranyl diphosphate + Isopentenyl diphosphate <=> trans,trans-Farnesyl diphosphate. Geranyl diphosphate + Isopentenyl diphosphate <=> Diphosphate + trans,trans-Farnesyl diphosphate (R02003, EC 2.5.1.10). Catalysed by farnesyl diphosphate synthase: J3R84_17310.
3) trans,trans-Farnesyl diphosphate + Isopentenyl diphosphate <=> Geranylgeranyl diphosphate. Reaction R02061. No gene is listed for this step.

## Methionine degradation (module M00035, partly present)
1) L-Methionine <=> S-Adenosyl-L-methionine. Orthophosphate + Diphosphate + S-Adenosyl-L-methionine <=> ATP + L-Methionine + H2O (R00177, EC 2.5.1.6). Catalysed by S-adenosylmethionine synthetase: metK (J3R84_00255).
2) S-Adenosyl-L-methionine <=> S-Adenosyl-L-homocysteine. Reaction R04858. No gene is listed for this step.
3) S-Adenosyl-L-homocysteine <=> L-Homocysteine. S-Adenosyl-L-homocysteine + H2O <=> Adenosine + L-Homocysteine (R00192, EC 3.13.2.1). Catalysed by adenosylhomocysteinase: ahcY (J3R84_17885), J3R84_21345.
4) L-Serine + L-Homocysteine <=> L-Cystathionine. Reaction R01290. No gene is listed for this step.

## Glycogen degradation, glycogen => glucose-6P (module M00855, partly present)
1) Starch <=> D-Glucose 1-phosphate. Starch + Orthophosphate <=> Amylose + D-Glucose 1-phosphate (R02111, EC 2.4.1.1). Catalysed by glycogen phosphorylase: J3R84_15290; glycogen debranching enzyme: glgX (J3R84_15315).
2) D-Glucose 1-phosphate <=> D-Glucose 6-phosphate (R08639, EC 5.4.2.2). Catalysed by phosphoglucomutase: J3R84_15310.

## CDP-Abe biosynthesis, Glc-1P => CDP-Abe (module M01030, partly present)
1) D-Glucose 1-phosphate <=> CDP-glucose. CTP + D-Glucose 1-phosphate <=> Diphosphate + CDP-glucose (R00956, EC 2.7.7.33). Catalysed by glucose-1-phosphate cytidylyltransferase: rfbF (J3R84_13165).
2) CDP-glucose <=> CDP-4-dehydro-6-deoxy-D-glucose. CDP-glucose <=> CDP-4-dehydro-6-deoxy-D-glucose + H2O (R02426, EC 4.2.1.45). Catalysed by CDP-glucose 4,6-dehydratase: rfbG (J3R84_13170).
3) CDP-4-dehydro-6-deoxy-D-glucose <=> CDP-4-dehydro-3,6-dideoxy-D-glucose. Reaction R03391 or R03392. No gene is listed for this step.
4) CDP-4-dehydro-3,6-dideoxy-D-glucose <=> CDP-abequose. Reaction R08711. No gene is listed for this step.

## Further reactions
3-Hydroxypropionyl-CoA <=> Propenoyl-CoA. 3-Hydroxypropionyl-CoA <=> Propenoyl-CoA + H2O (R03045, EC 4.2.1.17). Catalysed by enoyl-CoA hydratase: J3R84_19575; 3-hydroxyacyl-CoA dehydrogenase / enoyl-CoA hydratase / 3-hydroxybutyryl-CoA epimerase: J3R84_00815.
7,9,12-Octaketide intermediate 3 <=> Octaketide bicyclic intermediate. 7,9,12-Octaketide intermediate 3 <=> Octaketide bicyclic intermediate + H2O (R09305, EC 4.-.-.-). Catalysed by cyclase: J3R84_19145.
Catechol <=> 2-Hydroxymuconate semialdehyde. Catechol + Oxygen <=> 2-Hydroxymuconate semialdehyde (R00816, EC 1.13.11.2). Catalysed by catechol 2,3-dioxygenase: J3R84_03485, J3R84_32350.
2-Hydroxymuconate <=> gamma-Oxalocrotonate (R03966, EC 5.3.2.6). Catalysed by 4-oxalocrotonate tautomerase: J3R84_03445, J3R84_23200, J3R84_31525, J3R84_34730, J3R84_37330.
4-Methylcatechol <=> 2-Hydroxy-5-methyl-cis,cis-muconic semialdehyde. 4-Methylcatechol + Oxygen <=> 2-Hydroxy-5-methyl-cis,cis-muconic semialdehyde (R05295, EC 1.13.11.2). Catalysed by catechol 2,3-dioxygenase: J3R84_03485, J3R84_32350.
2-Hydroxy-5-methyl-cis,cis-muconate <=> 2-Oxo-5-methyl-cis-muconate (R05389, EC 5.3.2.6). Catalysed by 4-oxalocrotonate tautomerase: J3R84_03445, J3R84_23200, J3R84_31525, J3R84_34730, J3R84_37330.
Pyruvate <=> Oxaloacetate. ATP + Pyruvate + HCO3- <=> ADP + Orthophosphate + Oxaloacetate (R00344, EC 6.4.1.1). Catalysed by pyruvate carboxylase: pyc (J3R84_17360).
Acetoacetyl-CoA <=> (R)-3-Hydroxybutanoyl-CoA. (R)-3-Hydroxybutanoyl-CoA + NADP+ <=> Acetoacetyl-CoA + NADPH + H+ (R01977, EC 1.1.1.36). Catalysed by acetoacetyl-CoA reductase: J3R84_17270.
(2S)-Ethylmalonyl-CoA <=> (2R)-Ethylmalonyl-CoA (R09979, EC 5.1.99.1). Catalysed by methylmalonyl-CoA/ethylmalonyl-CoA epimerase: mce.
2-Oxoglutarate <=> L-Glutamate. L-Glutamate + NADP+ + H2O <=> 2-Oxoglutarate + Ammonia + NADPH + H+ (R00248, EC 1.4.1.13). Catalysed by glutamate synthase (NADPH) large chain: gltB (J3R84_15125); glutamate synthase (NADPH) small chain: J3R84_15120.
5'-Methylthioadenosine <=> 5-Methylthio-D-ribose. 5'-Methylthioadenosine + H2O <=> Adenine + 5-Methylthio-D-ribose (R01401, EC 3.2.2.9). Catalysed by adenosylhomocysteine nucleosidase: J3R84_19240.
5-Methylthio-D-ribose <=> S-Methyl-5-thio-D-ribose 1-phosphate. ATP + 5-Methylthio-D-ribose <=> ADP + S-Methyl-5-thio-D-ribose 1-phosphate (R04143, EC 2.7.1.100). Catalysed by 5-methylthioribose kinase: mtnK (J3R84_20830).
5'-Methylthioadenosine <=> S-Methyl-5-thio-D-ribose 1-phosphate. 5'-Methylthioadenosine + Orthophosphate <=> Adenine + S-Methyl-5-thio-D-ribose 1-phosphate (R01402, EC 2.4.2.28). Catalysed by purine-nucleoside/S-methyl-5'-thioadenosine phosphorylase / adenosine deaminase: pgeF.
S-Methyl-5-thio-D-ribose 1-phosphate <=> S-Methyl-5-thio-D-ribulose 1-phosphate (R04420, EC 5.3.1.23). Catalysed by methylthioribose-1-phosphate isomerase: mtnA (J3R84_20825).
4-Methylthio-2-oxobutanoic acid <=> L-Methionine. 4-Methylthio-2-oxobutanoic acid + L-Glutamate <=> L-Methionine + 2-Oxoglutarate (R07396, EC 2.6.1.57). Catalysed by aromatic-amino-acid transaminase: tatA.
Geranylgeranyl diphosphate <=> Prephytoene diphosphate. 2 Geranylgeranyl diphosphate <=> Diphosphate + Prephytoene diphosphate (R02065, EC 2.5.1.32). Catalysed by 15-cis-phytoene synthase: J3R84_06475.
Prephytoene diphosphate <=> 15-cis-Phytoene. Prephytoene diphosphate <=> Diphosphate + 15-cis-Phytoene (R04218, EC 2.5.1.32). Catalysed by 15-cis-phytoene synthase: J3R84_06475.
trans-Anhydromevalonate 5-phosphate <=> Isopentenyl phosphate. trans-Anhydromevalonate 5-phosphate <=> Isopentenyl phosphate + CO2 (R12895, EC 4.1.1.126). Catalysed by flavin prenyltransferase: J3R84_34675, J3R84_35400, J3R84_36360.
(5S,6S)-6-Amino-5-hydroxycyclohexa-1,3-diene-1-carboxylate <=> (1R,6S)-6-Amino-5-oxocyclohex-2-ene-1-carboxylate (R09707, EC 5.3.3.17). Catalysed by trans-2,3-dihydro-3-hydroxyanthranilate isomerase: J3R84_09520, J3R84_14850.
5-Oxopentanoate <=> Glutarate. 5-Oxopentanoate + NAD+ + H2O <=> Glutarate + NADH + H+ (R02401, EC 1.2.1.20). Catalysed by succinate-semialdehyde dehydrogenase / glutarate-semialdehyde dehydrogenase: gabD, J3R84_24790, J3R84_25300, J3R84_28815, J3R84_32190.
Glutarate <=> Glutaryl-CoA. Glutarate + Succinyl-CoA <=> Glutaryl-CoA + Succinate (R13035, EC 2.8.3.-). Catalysed by glutaryl-CoA transferase: J3R84_25310.
Glutaryl-CoA <=> Crotonoyl-CoA. Glutaryl-CoA + Electron-transferring flavoprotein <=> Crotonoyl-CoA + Reduced electron-transferring flavoprotein + CO2 (R02488, EC 1.3.8.6). Catalysed by glutaryl-CoA dehydrogenase: J3R84_25315.
Hydroxypyruvate <=> D-Glycerate. D-Glycerate + NAD+ <=> Hydroxypyruvate + NADH + H+ (R01388, EC 1.1.1.26). Catalysed by glyoxylate reductase: J3R84_18315.
D-Glycerate <=> 2-Phospho-D-glycerate. D-Glycerate + ATP <=> 2-Phospho-D-glycerate + ADP (R08572, EC 2.7.1.165). Catalysed by glycerate 2-kinase: J3R84_17425, J3R84_25840.
2-Phosphoglycolate <=> Glycolate. 2-Phosphoglycolate + H2O <=> Glycolate + Orthophosphate (R01334, EC 3.1.3.18). Catalysed by phosphoglycolate phosphatase: J3R84_02265, J3R84_05605, J3R84_08205, J3R84_14755.
Glycolate + Oxygen <=> Glyoxylate + Hydrogen peroxide (R00475, EC 1.1.3.15). Catalysed by glycolate dehydrogenase FAD-linked subunit: J3R84_02105; glycolate dehydrogenase FAD-binding subunit: glcE (J3R84_02110); glycolate dehydrogenase iron-sulfur subunit: glcF (J3R84_02120).
D-Ribulose 1-phosphate <=> Glycerone phosphate. D-Ribulose 1-phosphate <=> Glycerone phosphate + Glycolaldehyde (R12696, EC 4.1.2.17). Catalysed by L-fuculose-phosphate aldolase: J3R84_26575.
Demethylmenaquinol <=> Menaquinol. Demethylmenaquinol + S-Adenosyl-L-methionine <=> Menaquinol + S-Adenosyl-L-homocysteine (R09736, EC 2.1.1.163). Catalysed by demethylmenaquinone methyltransferase / 2-methoxy-6-polyprenyl-1,4-benzoquinol methylase: ubiE.
2-Polyprenyl-6-methoxyphenol <=> 2-Methoxy-6-all-trans-polyprenyl-1,4-benzoquinol. 2-Polyprenyl-6-methoxyphenol + Oxygen <=> 2-Methoxy-6-all-trans-polyprenyl-1,4-benzoquinol + H2O (R12658, EC 1.14.13.-). Catalysed by 2-octaprenyl-6-methoxyphenol hydroxylase: J3R84_06835, J3R84_16925.
D-Xylulose <=> D-Xylulose 5-phosphate. ATP + D-Xylulose <=> ADP + D-Xylulose 5-phosphate (R01639, EC 2.7.1.17). Catalysed by xylulokinase: xylB (J3R84_15600).
trans-Cinnamate <=> cis-3-(3-Carboxyethenyl)-3,5-cyclohexadiene-1,2-diol. trans-Cinnamate + Oxygen + NADH + H+ <=> cis-3-(3-Carboxyethenyl)-3,5-cyclohexadiene-1,2-diol + NAD+ (R06783, EC 1.14.12.19). Catalysed by 3-phenylpropionate/trans-cinnamate dioxygenase ferredoxin reductase component: J3R84_02170, J3R84_23500, J3R84_32470; 3-phenylpropionate/trans-cinnamate dioxygenase ferredoxin component: J3R84_23495, J3R84_32460.
trans-3-Hydroxycinnamate <=> trans-2,3-Dihydroxycinnamate. trans-3-Hydroxycinnamate + Oxygen + NADH + H+ <=> trans-2,3-Dihydroxycinnamate + H2O + NAD+ (R06787, EC 1.14.13.127). Catalysed by 3-(3-hydroxy-phenyl)propionate hydroxylase: J3R84_27720.
5-Carboxy-2-pentenoyl-CoA <=> (3S)-3-Hydroxyadipyl-CoA. 5-Carboxy-2-pentenoyl-CoA + H2O <=> (3S)-3-Hydroxyadipyl-CoA (R06942, EC 4.2.1.17). Catalysed by enoyl-CoA hydratase: J3R84_19575; 3-hydroxyacyl-CoA dehydrogenase / enoyl-CoA hydratase / 3-hydroxybutyryl-CoA epimerase: J3R84_00815.
(3S)-3-Hydroxyadipyl-CoA <=> 3-Oxoadipyl-CoA. (3S)-3-Hydroxyadipyl-CoA + NAD+ <=> 3-Oxoadipyl-CoA + NADH + H+ (R06941, EC 1.1.1.157, 1.1.1.35). Catalysed by 3-hydroxybutyryl-CoA dehydrogenase: J3R84_14155; 3-hydroxyacyl-CoA dehydrogenase / enoyl-CoA hydratase / 3-hydroxybutyryl-CoA epimerase: J3R84_00815.
Coproporphyrin III <=> Fe-coproporphyrin III. Fe-coproporphyrin III + 2 H+ <=> Coproporphyrin III + Fe2+ (R11329, EC 4.99.1.9). Catalysed by protoporphyrin/coproporphyrin ferrochelatase: hemH.
Oxaloacetate <=> Phosphoenolpyruvate. ATP + Oxaloacetate <=> ADP + Phosphoenolpyruvate + CO2 (R00341, EC 4.1.1.49). Catalysed by phosphoenolpyruvate carboxykinase (ATP): J3R84_17915.
L-Galactose <=> L-Galactono-1,4-lactone. L-Galactose + NAD+ <=> L-Galactono-1,4-lactone + NADH + H+ (R07675, EC 1.1.1.122). Catalysed by D-threo-aldose 1-dehydrogenase: J3R84_17785.
Oxaloacetate <=> L-Aspartate. L-Aspartate + 2-Oxoglutarate <=> Oxaloacetate + L-Glutamate (R00355, EC 2.6.1.1). Catalysed by aspartate aminotransferase: J3R84_12020, J3R84_17410, J3R84_32795.
Glycine <=> 5-Aminolevulinate. Succinyl-CoA + Glycine <=> 5-Aminolevulinate + CoA + CO2 (R00830, EC 2.3.1.37). Catalysed by 5-aminolevulinate synthase: hemA (J3R84_16205).
Sirohydrochlorin <=> Siroheme. Siroheme + 2 H+ <=> Fe2+ + Sirohydrochlorin (R02864, EC 4.99.1.4). Catalysed by uroporphyrin-III C-methyltransferase / precorrin-2 dehydrogenase / sirohydrochlorin ferrochelatase: cysG.
Anthraniloyl-CoA <=> 2-Methylquinolin-4-ol. Anthraniloyl-CoA + 2 Malonyl-CoA <=> 2-Methylquinolin-4-ol + 3 CO2 + 3 CoA (R12049, EC 2.3.1.-). Catalysed by acyl carrier protein: J3R84_04285.
Indoleglycerol phosphate <=> Indole. Indoleglycerol phosphate <=> Indole + D-Glyceraldehyde 3-phosphate (R02340, EC 4.2.1.20). Catalysed by tryptophan synthase alpha chain: trpA; tryptophan synthase beta chain: trpB.
Nitrogen <=> Ammonia. 16 ATP + Nitrogen + 8 Reduced ferredoxin + 8 H+ + 16 H2O <=> 16 Orthophosphate + 16 ADP + 8 Oxidized ferredoxin + 2 Ammonia + Hydrogen (R05185, EC 1.18.6.1). Catalysed by nitrogenase molybdenum-iron protein alpha chain: nifD (J3R84_28780); nitrogenase iron protein NifH: nifH (J3R84_28785); nitrogenase molybdenum-iron protein beta chain: nifK (J3R84_28775).
Acetate <=> Acetyl-CoA. ATP + Acetate + CoA <=> AMP + Diphosphate + Acetyl-CoA (R00235, EC 6.2.1.1). Catalysed by acetyl-CoA synthetase: J3R84_14090, acs (J3R84_17610).
L-Gulonate <=> L-Gulono-1,4-lactone. L-Gulono-1,4-lactone + H2O <=> L-Gulonate (R02933, EC 3.1.1.17). Catalysed by gluconolactonase: J3R84_31530.
5,10-Methylenetetrahydrofolate <=> 5-Methyltetrahydrofolate. 5-Methyltetrahydrofolate + NAD+ <=> 5,10-Methylenetetrahydrofolate + NADH + H+ (R07168, EC 1.5.1.54). Catalysed by methylenetetrahydrofolate reductase (NADH): J3R84_09035, metF (J3R84_11235), J3R84_27655.
5-Aminopentanal <=> 5-Aminopentanoate. 5-Aminopentanal + NAD+ + H2O <=> 5-Aminopentanoate + NADH + H+ (R12215, EC 1.2.1.19). Catalysed by aminobutyraldehyde dehydrogenase: J3R84_11660.
Thiamin monophosphate <=> Thiamine. Thiamin monophosphate + H2O <=> Thiamine + Orthophosphate (R02135, EC 3.1.3.1, 3.1.3.100). Catalysed by alkaline phosphatase: J3R84_17550; ribosome biogenesis GTPase / thiamine phosphate phosphatase: rsgA (J3R84_31830).
Thiamine <=> Thiamin diphosphate. ATP + Thiamine <=> AMP + Thiamin diphosphate (R00619, EC 2.7.6.2). Catalysed by thiamine pyrophosphokinase: J3R84_17215.
L-Tryptophan <=> Tryptamine. L-Tryptophan <=> Tryptamine + CO2 (R00685, EC 4.1.1.105, 4.1.1.28). Catalysed by aromatic-L-amino-acid/L-tryptophan decarboxylase: J3R84_27515.
2-trans,6-trans-Farnesal <=> Farnesoic acid. 2-trans,6-trans-Farnesal + NAD+ + H2O <=> Farnesoic acid + NADH + H+ (R08146, EC 1.2.1.3). Catalysed by aldehyde dehydrogenase (NAD+): J3R84_13705, J3R84_21935, J3R84_25600, J3R84_34105, J3R84_34775.
Maleic acid <=> Fumarate (R01087, EC 5.2.1.1). Catalysed by maleate isomerase: eutA (J3R84_33390).
L-Threonine <=> 2-Oxobutanoate. L-Threonine <=> 2-Oxobutanoate + Ammonia (R00996, EC 4.3.1.19). Catalysed by threonine dehydratase: ilvA, J3R84_19935, J3R84_22905, eutB.
(Gal)1 (GlcNAc)2 (S)1 <=> (Gal)1 (GlcNAc)1 (S)1. G13074 + H2O <=> G01391 + N-Acetyl-D-glucosamine (R07809, EC 3.2.1.52). Catalysed by hexosaminidase: J3R84_20025, J3R84_25395.
(Gal)1 (GlcNAc)2 (S)2 <=> (Gal)1 (GlcNAc)1 (S)1. G13073 + H2O <=> G01391 + N-Acetyl-D-glucosamine 6-sulfate (R07810, EC 3.2.1.52). Catalysed by hexosaminidase: J3R84_20025, J3R84_25395.
S-Adenosyl-L-homocysteine <=> S-Ribosyl-L-homocysteine. S-Adenosyl-L-homocysteine + H2O <=> S-Ribosyl-L-homocysteine + Adenine (R00194, EC 3.2.2.9). Catalysed by adenosylhomocysteine nucleosidase: J3R84_19240.
